Thiamine metabolism in Yarrowia lipolytica CLIB122
Subsystem of blankName (JBiaggi/GECKO), a genome-scale metabolic model of Yarrowia lipolytica CLIB122. It holds 9 reactions and 4 genes.

- H2O [extracellular] + TMP [extracellular] + 1.30652 prot_Q6CCS5 [cytoplasm] -> phosphate [extracellular] + thiamine [extracellular]. thiamin phosphatase, encoded by YALI0C06930g.
- ATP + thiamine + 60.6614 prot_Q6C536 -> H+_p+1 + AMP + TDP in the cytoplasm. thiamine diphosphokinase, encoded by YALI0E21351g.
- H+_p+1 + 4-methyl-5-(2-phosphonooxyethyl)thiazole + 4-amino-2-methyl-5-diphosphomethylpyrimidine + 6.48128 prot_Q6CBT9 -> diphosphate + TMP in the cytoplasm. thiamine-phosphate diphosphorylase, encoded by YALI0C15554g.
- H2O + TMP + 0.844042 prot_standard -> phosphate + thiamine in the cytoplasm. thiamin phosphatase, no gene assigned.
- H2O + thiamine + 0.844042 prot_standard -> H+_p+1 + 5-(2-hydroxyethyl)-4-methylthiazole + 4-amino-5-hydroxymethyl-2-methylpyrimidine in the cytoplasm. thiaminase, no gene assigned.
- ATP + 5-(2-hydroxyethyl)-4-methylthiazole + 18.3467 prot_Q6CBT9 -> H+_p+1 + ADP + 4-methyl-5-(2-phosphonooxyethyl)thiazole in the cytoplasm. hydroxyethylthiazole kinase, encoded by YALI0C15554g.
- ATP + 4-amino-5-hydroxymethyl-2-methylpyrimidine + 0.289075 prot_Q6C731 -> H+_p+1 + ADP + 4-amino-2-methyl-5-phosphomethylpyrimidine in the cytoplasm. hydroxymethylpyrimidine kinase (ATP), encoded by YALI0E04224g.
- ATP + 4-amino-2-methyl-5-phosphomethylpyrimidine + 1.47865 prot_Q6C731 -> ADP + 4-amino-2-methyl-5-diphosphomethylpyrimidine in the cytoplasm. phosphomethylpyrimidine kinase, encoded by YALI0E04224g.
- ATP + TDP + 113.498 prot_Q6C536 -> ADP + TTP in the cytoplasm. thiamine-diphosphate kinase, encoded by YALI0E21351g.

Genes: YALI0C06930g, YALI0E21351g, YALI0C15554g, YALI0E04224g